Nitrogen metabolism in an organism or community that the file does not name
Subsystem of ModelinRefCondition_uagmda_c (bgoli/cbmpy-dev), a genome-scale metabolic model of an organism or community that the file does not name. It holds 5 reactions.
The model file names no subsystems; reactions are grouped by the subsystem or pathway that their identifiers have in BiGG, VMH, KEGG or MetaCyc, so a group may be only a fragment of its pathway.

1. ferredoxin-nitrate reductase, EC 1.7.7.2
   2 H+ + 2 Reduced ferredoxin + Nitrate -> H2O + 2 Oxidized ferredoxin + Nitric acid  (cytosol)

2. Ferredoxin-Nitrite Reductase, EC 1.7.7.1
   8 H+ + 6 Reduced ferredoxin + Nitric acid -> 2 H2O + Ammonium + 6 Oxidized ferredoxin  (cytosol)

3. Cyanate aminohydrolase, EC 4.2.1.104
   3 H+ + Bicarbonate + Cyanate -> 2 CO2 + Ammonium  (cytosol)

4. L-glutamate_ferredoxin oxidoreductase, EC 1.4.7.1
   2 H+ + 2-Oxoglutarate + L-Glutamine + 2 Reduced ferredoxin -> 2 L-Glutamate + 2 Oxidized ferredoxin  (cytosol)

5. glycine cleavage system, cytosol, EC 1.4.4.2, 1.8.1.4, 2.1.2.10
   NADH + CO2 + Ammonium + 5,10-Methylenetetrahydrofolate -> NAD+ + 5,6,7,8-Tetrahydrofolate + Glycine  (cytosol)